Transport, periplasmatic in Escherichia coli MP021017 12 (part 2 of 6)
Subsystem of AGORA2 Escherichia coli MP021017 12, a genome-scale metabolic model of Escherichia coli MP021017 12, version 2.01. It holds 1151 reactions.

- Adenosylcobalamin [periplasm] + ATP [cytosol] + H2O [cytosol] => Adenosylcobalamin [cytosol] + ADP [cytosol] + H+ [cytosol] + phosphate [cytosol]. Adenosylcobalamin transport via ABC system, periplasmatic, no gene assigned.
- Adenosylcobalamin [cytosol] => Adenosylcobalamin [periplasm]. Release of B12 by SIMPle Diffusion, periplasmatic, no gene assigned.
- 2-Oxoglutarate [extracellular space] <=> 2-Oxoglutarate [periplasm]. 2-Oxoglutarate diffusion extracellular to periplasm, no gene assigned.
- 2-Oxoglutarate [periplasm] + H+ [periplasm] <=> 2-Oxoglutarate [cytosol] + H+ [cytosol]. 2-oxoglutarate reversible transport via symport, periplasmatic, no gene assigned.
- L-alanyl-L-aspartate [extracellular space] <=> L-alanyl-L-aspartate [periplasm]. L-alanyl-L-aspartate diffusion extracellular to periplasm, no gene assigned.
- L-alanyl-L-aspartate [periplasm] + ATP [cytosol] + H2O [cytosol] => ADP [cytosol] + L-alanyl-L-aspartate [cytosol] + H+ [cytosol] + phosphate [cytosol]. L-alanyl-L-aspartate transport via ABC system, periplasmatic, no gene assigned.
- L-alanyl-L-glutamine [extracellular space] <=> L-alanyl-L-glutamine [periplasm]. L-alanyl-L-glutamine diffusion extracellular to periplasm, no gene assigned.
- L-alanyl-L-glutamine [periplasm] + ATP [cytosol] + H2O [cytosol] => ADP [cytosol] + L-alanyl-L-glutamine [cytosol] + H+ [cytosol] + phosphate [cytosol]. L-alanyl-L-glutamine transport via ABC system, periplasmatic, no gene assigned.
- L-alanyl-L-glutamate [extracellular space] <=> L-alanyl-L-glutamate [periplasm]. L-alanyl-L-glutamate diffusion extracellular to periplasm, no gene assigned.
- L-alanyl-L-glutamate [periplasm] + ATP [cytosol] + H2O [cytosol] => ADP [cytosol] + L-alanyl-L-glutamate [cytosol] + H+ [cytosol] + phosphate [cytosol]. L-alanyl-L-glutamate transport via ABC system, periplasmatic, no gene assigned.
- L-alanylglycine [extracellular space] <=> L-alanylglycine [periplasm]. L-alanylglycine diffusion extracellular to periplasm, no gene assigned.
- L-alanylglycine [periplasm] + ATP [cytosol] + H2O [cytosol] => ADP [cytosol] + L-alanylglycine [cytosol] + H+ [cytosol] + phosphate [cytosol]. L-alanylglycine transport via ABC system, periplasmatic, no gene assigned.
- L-alanyl-L-histidine [extracellular space] <=> L-alanyl-L-histidine [periplasm]. L-alanyl-L-histidine diffusion extracellular to periplasm, no gene assigned.
- L-alanyl-L-histidine [periplasm] + ATP [cytosol] + H2O [cytosol] => ADP [cytosol] + L-alanyl-L-histidine [cytosol] + H+ [cytosol] + phosphate [cytosol]. L-alanyl-L-histidine transport via ABC system, periplasmatic, no gene assigned.
- L-alanyl-L-leucine [extracellular space] <=> L-alanyl-L-leucine [periplasm]. L-alanyl-L-leucine diffusion extracellular to periplasm, no gene assigned.
- L-alanyl-L-leucine [periplasm] + ATP [cytosol] + H2O [cytosol] => ADP [cytosol] + L-alanyl-L-leucine [cytosol] + H+ [cytosol] + phosphate [cytosol]. L-alanyl-L-leucine transport via ABC system, periplasmatic, no gene assigned.
- L-alanyl-L-threonine [extracellular space] <=> L-alanyl-L-threonine [periplasm]. L-alanyl-L-threonine diffusion extracellular to periplasm, no gene assigned.
- L-alanyl-L-threonine [periplasm] + ATP [cytosol] + H2O [cytosol] => ADP [cytosol] + L-alanyl-L-threonine [cytosol] + H+ [cytosol] + phosphate [cytosol]. L-alanyl-L-threonine transport via ABC system, periplasmatic, no gene assigned.
- D-alanine [extracellular space] <=> D-alanine [periplasm]. D-alanine diffusion extracellular to periplasm, no gene assigned.
- D-alanine [periplasm] + H+ [periplasm] <=> D-alanine [cytosol] + H+ [cytosol]. D-Alanine Transport via Proton Symport, periplasmatic, no gene assigned.
- L-alanine [extracellular space] <=> L-alanine [periplasm]. L-alanine diffusion extracellular to periplasm, no gene assigned.
- L-alanine [periplasm] <=> L-alanine [cytosol]. Transport of Alanine via Pat4, periplasmatic, no gene assigned.
- L-alanine [periplasm] + H+ [periplasm] => L-alanine [cytosol] + H+ [cytosol]. L-alanine transport in via proton symport, periplasmatic, no gene assigned.
- Allantoin [extracellular space] <=> Allantoin [periplasm]. Allantoin diffusion extracellular to periplasm, no gene assigned.
- Allantoin [periplasm] + H+ [periplasm] <=> Allantoin [cytosol] + H+ [cytosol]. Allatoin transport in via proton symport, periplasmatic, no gene assigned.
- 4-Hydroxyalprazolam Glucuronide [extracellular space] <=> 4-Hydroxyalprazolam Glucuronide [periplasm]. 4-Hydroxyalprazolam Glucuronide diffusion extracellular to periplasm, no gene assigned.
- 4-Hydroxyalprazolam Glucuronide [periplasm] + H+ [periplasm] => 4-Hydroxyalprazolam Glucuronide [cytosol] + H+ [cytosol]. Glucuronate transport in via proton symport 4-Hydroxyalprazolam Glucuronide, periplasmatic, no gene assigned.
- 4-Hydroxyalprazolam [cytosol] => 4-Hydroxyalprazolam [periplasm]. beta-glucuronidase reaction product export 4-Hydroxyalprazolam, periplasmatic, no gene assigned.
- 4-Hydroxyalprazolam [extracellular space] <=> 4-Hydroxyalprazolam [periplasm]. 4-Hydroxyalprazolam diffusion extracellular to periplasm, no gene assigned.
- Alpha-Hydroxyalprazolam Glucuronide [extracellular space] <=> Alpha-Hydroxyalprazolam Glucuronide [periplasm]. Alpha-Hydroxyalprazolam Glucuronide diffusion extracellular to periplasm, no gene assigned.
- Alpha-Hydroxyalprazolam Glucuronide [periplasm] + H+ [periplasm] => Alpha-Hydroxyalprazolam Glucuronide [cytosol] + H+ [cytosol]. Glucuronate transport in via proton symport Alpha-Hydroxyalprazolam Glucuronide, periplasmatic, no gene assigned.
- Alpha-Hydroxyalprazolam [cytosol] => Alpha-Hydroxyalprazolam [periplasm]. beta-glucuronidase reaction product export Alpha-Hydroxyalprazolam, periplasmatic, no gene assigned.
- Alpha-Hydroxyalprazolam [extracellular space] <=> Alpha-Hydroxyalprazolam [periplasm]. Alpha-Hydroxyalprazolam diffusion extracellular to periplasm, no gene assigned.
- Desmethylalfentanil Glucuronide (AM14 Glucuronide) [extracellular space] <=> Desmethylalfentanil Glucuronide (AM14 Glucuronide) [periplasm]. Desmethylalfentanil Glucuronide (AM14 Glucuronide) diffusion extracellular to periplasm, no gene assigned.
- Desmethylalfentanil Glucuronide (AM14 Glucuronide) [periplasm] + H+ [periplasm] => Desmethylalfentanil Glucuronide (AM14 Glucuronide) [cytosol] + H+ [cytosol]. Glucuronate transport in via proton symport Desmethylalfentanil Glucuronide (AM14 Glucuronide), periplasmatic, no gene assigned.
- Desmethylalfentanil (AM14) [cytosol] => Desmethylalfentanil (AM14) [periplasm]. beta-glucuronidase reaction product export Desmethylalfentanil (AM14), periplasmatic, no gene assigned.
- Desmethylalfentanil (AM14) [extracellular space] <=> Desmethylalfentanil (AM14) [periplasm]. Desmethylalfentanil (AM14) diffusion extracellular to periplasm, no gene assigned.
- AM1c (cyclosporine) [cytosol] => AM1c (cyclosporine) [periplasm]. beta-glucuronidase reaction product export AM1c (cyclosporine), periplasmatic, no gene assigned.
- AM1c (cyclosporine) [extracellular space] <=> AM1c (cyclosporine) [periplasm]. AM1c (cyclosporine) diffusion extracellular to periplasm, no gene assigned.
- AM1c-glucuronide (cyclosporine) [extracellular space] <=> AM1c-glucuronide (cyclosporine) [periplasm]. AM1c-glucuronide (cyclosporine) diffusion extracellular to periplasm, no gene assigned.
- AM1c-glucuronide (cyclosporine) [periplasm] + H+ [periplasm] => AM1c-glucuronide (cyclosporine) [cytosol] + H+ [cytosol]. Glucuronate transport in via proton symport AM1c-glucuronide (cyclosporine), periplasmatic, no gene assigned.
- N-(4-Hydroxyphenyl)Propanamide Glucuronide (AM5 Glucuronide) [extracellular space] <=> N-(4-Hydroxyphenyl)Propanamide Glucuronide (AM5 Glucuronide) [periplasm]. N-(4-Hydroxyphenyl)Propanamide Glucuronide (AM5 Glucuronide) diffusion extracellular to periplasm, no gene assigned.
- N-(4-Hydroxyphenyl)Propanamide Glucuronide (AM5 Glucuronide) [periplasm] + H+ [periplasm] => N-(4-Hydroxyphenyl)Propanamide Glucuronide (AM5 Glucuronide) [cytosol] + H+ [cytosol]. Glucuronate transport in via proton symport N-(4-Hydroxyphenyl)Propanamide Glucuronide (AM5 Glucuronide), periplasmatic, no gene assigned.
- N-(4-Hydroxyphenyl)Propanamide (AM5) [cytosol] => N-(4-Hydroxyphenyl)Propanamide (AM5) [periplasm]. beta-glucuronidase reaction product export N-(4-Hydroxyphenyl)Propanamide (AM5), periplasmatic, no gene assigned.
- N-(4-Hydroxyphenyl)Propanamide (AM5) [extracellular space] <=> N-(4-Hydroxyphenyl)Propanamide (AM5) [periplasm]. N-(4-Hydroxyphenyl)Propanamide (AM5) diffusion extracellular to periplasm, no gene assigned.
- Desmethylnoralfentanil Glucuronide (AM6 Glucuronide) [extracellular space] <=> Desmethylnoralfentanil Glucuronide (AM6 Glucuronide) [periplasm]. Desmethylnoralfentanil Glucuronide (AM6 Glucuronide) diffusion extracellular to periplasm, no gene assigned.
- Desmethylnoralfentanil Glucuronide (AM6 Glucuronide) [periplasm] + H+ [periplasm] => Desmethylnoralfentanil Glucuronide (AM6 Glucuronide) [cytosol] + H+ [cytosol]. Glucuronate transport in via proton symport Desmethylnoralfentanil Glucuronide (AM6 Glucuronide), periplasmatic, no gene assigned.
- Desmethylnoralfentanil (AM6) [cytosol] => Desmethylnoralfentanil (AM6) [periplasm]. beta-glucuronidase reaction product export Desmethylnoralfentanil (AM6), periplasmatic, no gene assigned.
- Desmethylnoralfentanil (AM6) [extracellular space] <=> Desmethylnoralfentanil (AM6) [periplasm]. Desmethylnoralfentanil (AM6) diffusion extracellular to periplasm, no gene assigned.
- Carboxylamiodarone Glucuronide (M19) [extracellular space] <=> Carboxylamiodarone Glucuronide (M19) [periplasm]. Carboxylamiodarone Glucuronide (M19) diffusion extracellular to periplasm, no gene assigned.
- Carboxylamiodarone Glucuronide (M19) [periplasm] + H+ [periplasm] => Carboxylamiodarone Glucuronide (M19) [cytosol] + H+ [cytosol]. Glucuronate transport in via proton symport Carboxylamiodarone Glucuronide (M19), periplasmatic, no gene assigned.
- Carboxylamiodarone (M12) [cytosol] => Carboxylamiodarone (M12) [periplasm]. beta-glucuronidase reaction product export Carboxylamiodarone (M12), periplasmatic, no gene assigned.
- Carboxylamiodarone (M12) [extracellular space] <=> Carboxylamiodarone (M12) [periplasm]. Carboxylamiodarone (M12) diffusion extracellular to periplasm, no gene assigned.
- Amiodarone Glucuronide (M16) [extracellular space] <=> Amiodarone Glucuronide (M16) [periplasm]. Amiodarone Glucuronide (M16) diffusion extracellular to periplasm, no gene assigned.
- Amiodarone Glucuronide (M16) [periplasm] + H+ [periplasm] => Amiodarone Glucuronide (M16) [cytosol] + H+ [cytosol]. Glucuronate transport in via proton symport Amiodarone Glucuronide (M16), periplasmatic, no gene assigned.
- Amiodarone [cytosol] => Amiodarone [periplasm]. beta-glucuronidase reaction product export Amiodarone, periplasmatic, no gene assigned.
- Amiodarone [extracellular space] <=> Amiodarone [periplasm]. Amiodarone diffusion extracellular to periplasm, no gene assigned.
- Amantadine M6 Glucuronide [extracellular space] <=> Amantadine M6 Glucuronide [periplasm]. Amantadine M6 Glucuronide diffusion extracellular to periplasm, no gene assigned.
- Amantadine M6 Glucuronide [periplasm] + H+ [periplasm] => Amantadine M6 Glucuronide [cytosol] + H+ [cytosol]. Glucuronate transport in via proton symport Amantadine M6 Glucuronide, periplasmatic, no gene assigned.
- Oxidation Product Of M3 M6 [cytosol] => Oxidation Product Of M3 M6 [periplasm]. beta-glucuronidase reaction product export Oxidation Product Of M3 M6, periplasmatic, no gene assigned.
- Oxidation Product Of M3 M6 [extracellular space] <=> Oxidation Product Of M3 M6 [periplasm]. Oxidation Product Of M3 M6 diffusion extracellular to periplasm, no gene assigned.
- 4-Aminobenzoylglycine Glucuronide [extracellular space] <=> 4-Aminobenzoylglycine Glucuronide [periplasm]. 4-Aminobenzoylglycine Glucuronide diffusion extracellular to periplasm, no gene assigned.
- 4-Aminobenzoylglycine Glucuronide [periplasm] + H+ [periplasm] => 4-Aminobenzoylglycine Glucuronide [cytosol] + H+ [cytosol]. Glucuronate transport in via proton symport 4-Aminobenzoylglycine Glucuronide, periplasmatic, no gene assigned.
- 4-Aminobenzoylglycine [cytosol] => 4-Aminobenzoylglycine [periplasm]. beta-glucuronidase reaction product export 4-Aminobenzoylglycine, periplasmatic, no gene assigned.
- 4-Aminobenzoylglycine [extracellular space] <=> 4-Aminobenzoylglycine [periplasm]. 4-Aminobenzoylglycine diffusion extracellular to periplasm, no gene assigned.
- 7-Amino Nitrozepam [extracellular space] <=> 7-Amino Nitrozepam [periplasm]. 7-Amino Nitrozepam diffusion extracellular to periplasm, no gene assigned.
- L-arabinose [extracellular space] <=> L-arabinose [periplasm]. L-arabinose diffusion extracellular to periplasm, no gene assigned.
- L-arabinose [periplasm] + ATP [cytosol] + H2O [cytosol] => ADP [cytosol] + L-arabinose [cytosol] + H+ [cytosol] + phosphate [cytosol]. L-arabinose transport via ABC system, periplasmatic (EC 3.6.3.17), no gene assigned.
- L-arabinose [periplasm] + H+ [periplasm] <=> L-arabinose [cytosol] + H+ [cytosol]. L-arabinose transport via proton symport, periplasmatic, no gene assigned.
- Arbutin [extracellular space] <=> Arbutin [periplasm]. Arbutin diffusion extracellular to periplasm, no gene assigned.
- Arbutin [periplasm] + Phosphoenolpyruvate [cytosol] => Arbutin 6-phosphate [cytosol] + Pyruvate [cytosol]. arbutin transport via PEP:Pyr PTS, periplasmatic, no gene assigned.
- L-arginine [extracellular space] <=> L-arginine [periplasm]. L-arginine diffusion extracellular to periplasm, no gene assigned.
- L-arginine [periplasm] + Ornithine [cytosol] <=> L-arginine [cytosol] + Ornithine [periplasm]. Y+Lat2 Utilized Transport, periplasmatic, no gene assigned.
- ATP [cytosol] + H2O [cytosol] + Ornithine [periplasm] => ADP [cytosol] + H+ [cytosol] + Ornithine [cytosol] + phosphate [cytosol]. ornithine transport via ABC system, periplasmatic (EC 3.6.3.21), no gene assigned.
- Ornithine [cytosol] + Putrescine [periplasm] <=> Ornithine [periplasm] + Putrescine [cytosol]. putrescine/ornithine antiporter, periplasmatic, no gene assigned.
- Ornithine [extracellular space] <=> Ornithine [periplasm]. Ornithine diffusion extracellular to periplasm, no gene assigned.
- Putrescine [cytosol] => Putrescine [periplasm]. putrescine excretion (cytosol to extracellular), periplasmatic, no gene assigned.
- ATP [cytosol] + H2O [cytosol] + Putrescine [periplasm] => ADP [cytosol] + H+ [cytosol] + phosphate [cytosol] + Putrescine [cytosol]. Putrescine-ABC transport, periplasmatic (EC 3.6.3.31), no gene assigned.
- H+ [periplasm] + Putrescine [periplasm] => H+ [cytosol] + Putrescine [cytosol]. putrescine transport in via proton symport, periplasmatic, no gene assigned.
- Putrescine [extracellular space] <=> Putrescine [periplasm]. Putrescine diffusion extracellular to periplasm, no gene assigned.
- L-asparagine [extracellular space] <=> L-asparagine [periplasm]. L-asparagine diffusion extracellular to periplasm, no gene assigned.
- L-asparagine [periplasm] + H+ [periplasm] <=> L-asparagine [cytosol] + H+ [cytosol]. L-asparagine reversible transport via proton symport, periplasmatic, no gene assigned.
- arsenite [extracellular space] <=> arsenite [periplasm]. arsenite diffusion extracellular to periplasm, no gene assigned.
- arsenite [periplasm] <=> arsenite [cytosol]. arsenite transport via diffusion, periplasmatic, no gene assigned.
- arsenate [extracellular space] <=> arsenate [periplasm]. arsenate diffusion extracellular to periplasm, no gene assigned.
- arsenate [periplasm] <=> arsenate [cytosol]. Arsenate transport via permease, periplasmatic, no gene assigned.
- L-aspartate [extracellular space] <=> L-aspartate [periplasm]. L-aspartate diffusion extracellular to periplasm, no gene assigned.
- L-aspartate [periplasm] + ATP [cytosol] + H2O [cytosol] => ADP [cytosol] + L-aspartate [cytosol] + H+ [cytosol] + phosphate [cytosol]. L-aspartate transport via ABC system, periplasmatic (EC 3.6.3.21), no gene assigned.
- L-aspartate [periplasm] + 2 H+ [periplasm] => L-aspartate [cytosol] + 2 H+ [cytosol]. Aspartate transport via proton symport (2 H) irreversible, periplasmatic, no gene assigned.
- L-aspartate [periplasm] + 3 H+ [periplasm] => L-aspartate [cytosol] + 3 H+ [cytosol]. L-asparate transport via proton symport (3 H), periplasmatic, no gene assigned.
- atorvastatin-acid [cytosol] => atorvastatin-acid [periplasm]. beta-glucuronidase reaction product export atorvastatin-acid, periplasmatic, no gene assigned.
- atorvastatin-acid [extracellular space] <=> atorvastatin-acid [periplasm]. atorvastatin-acid diffusion extracellular to periplasm, no gene assigned.
- atorvastatin-acyl-glucuronide / G2 [extracellular space] <=> atorvastatin-acyl-glucuronide / G2 [periplasm]. atorvastatin-acyl-glucuronide / G2 diffusion extracellular to periplasm, no gene assigned.
- atorvastatin-acyl-glucuronide / G2 [periplasm] + H+ [periplasm] => atorvastatin-acyl-glucuronide / G2 [cytosol] + H+ [cytosol]. Glucuronate transport in via proton symport atorvastatin-acyl-glucuronide / G2, periplasmatic, no gene assigned.
- atorvastatin-ether-glucuronide -G1 [extracellular space] <=> atorvastatin-ether-glucuronide -G1 [periplasm]. atorvastatin-ether-glucuronide -G1 diffusion extracellular to periplasm, no gene assigned.
- atorvastatin-ether-glucuronide -G1 [periplasm] + H+ [periplasm] => atorvastatin-ether-glucuronide -G1 [cytosol] + H+ [cytosol]. Glucuronate transport in via proton symport atorvastatin-ether-glucuronide -G1, periplasmatic, no gene assigned.
- atorvastatin-lactone-ether-glucuronide / G3 [extracellular space] <=> atorvastatin-lactone-ether-glucuronide / G3 [periplasm]. atorvastatin-lactone-ether-glucuronide / G3 diffusion extracellular to periplasm, no gene assigned.
- atorvastatin-lactone-ether-glucuronide / G3 [periplasm] + H+ [periplasm] => atorvastatin-lactone-ether-glucuronide / G3 [cytosol] + H+ [cytosol]. Glucuronate transport in via proton symport atorvastatin-lactone-ether-glucuronide / G3, periplasmatic, no gene assigned.
- atorvastatin-lactone [cytosol] => atorvastatin-lactone [periplasm]. beta-glucuronidase reaction product export atorvastatin-lactone, periplasmatic, no gene assigned.
- atorvastatin-lactone [extracellular space] <=> atorvastatin-lactone [periplasm]. atorvastatin-lactone diffusion extracellular to periplasm, no gene assigned.
- Bis-(P-Hydroxy-Phenyl)-Pyridyl-2-Methane Glucuronide [extracellular space] <=> Bis-(P-Hydroxy-Phenyl)-Pyridyl-2-Methane Glucuronide [periplasm]. Bis-(P-Hydroxy-Phenyl)-Pyridyl-2-Methane Glucuronide diffusion extracellular to periplasm, no gene assigned.
- Bis-(P-Hydroxy-Phenyl)-Pyridyl-2-Methane Glucuronide [periplasm] + H+ [periplasm] => Bis-(P-Hydroxy-Phenyl)-Pyridyl-2-Methane Glucuronide [cytosol] + H+ [cytosol]. Glucuronate transport in via proton symport Bis-(P-Hydroxy-Phenyl)-Pyridyl-2-Methane Glucuronide, periplasmatic, no gene assigned.
- (Bis-(P-Hydroxyphenyl)-Pyridyl-2-Methane [cytosol] => (Bis-(P-Hydroxyphenyl)-Pyridyl-2-Methane [periplasm]. beta-glucuronidase reaction product export (Bis-(P-Hydroxyphenyl)-Pyridyl-2-Methane, periplasmatic, no gene assigned.
- (Bis-(P-Hydroxyphenyl)-Pyridyl-2-Methane [extracellular space] <=> (Bis-(P-Hydroxyphenyl)-Pyridyl-2-Methane [periplasm]. (Bis-(P-Hydroxyphenyl)-Pyridyl-2-Methane diffusion extracellular to periplasm, no gene assigned.
- BILR 355 [cytosol] => BILR 355 [periplasm]. beta-glucuronidase reaction product export BILR 355, periplasmatic, no gene assigned.
- BILR 355 [extracellular space] <=> BILR 355 [periplasm]. BILR 355 diffusion extracellular to periplasm, no gene assigned.
- BILR M10 [extracellular space] <=> BILR M10 [periplasm]. BILR M10 diffusion extracellular to periplasm, no gene assigned.
- BILR M10 [periplasm] + H+ [periplasm] => BILR M10 [cytosol] + H+ [cytosol]. Glucuronate transport in via proton symport BILR M10, periplasmatic, no gene assigned.
- BILR M12 [extracellular space] <=> BILR M12 [periplasm]. BILR M12 diffusion extracellular to periplasm, no gene assigned.
- BILR M12 [periplasm] + H+ [periplasm] => BILR M12 [cytosol] + H+ [cytosol]. Glucuronate transport in via proton symport BILR M12, periplasmatic, no gene assigned.
- BILR M14 [cytosol] => BILR M14 [periplasm]. beta-glucuronidase reaction product export BILR M14, periplasmatic, no gene assigned.
- BILR M14 [extracellular space] <=> BILR M14 [periplasm]. BILR M14 diffusion extracellular to periplasm, no gene assigned.
- BILR M15 [extracellular space] <=> BILR M15 [periplasm]. BILR M15 diffusion extracellular to periplasm, no gene assigned.
- BILR M15 [periplasm] + H+ [periplasm] => BILR M15 [cytosol] + H+ [cytosol]. Glucuronate transport in via proton symport BILR M15, periplasmatic, no gene assigned.
- BILR M16 [extracellular space] <=> BILR M16 [periplasm]. BILR M16 diffusion extracellular to periplasm, no gene assigned.
- BILR M16 [periplasm] + H+ [periplasm] => BILR M16 [cytosol] + H+ [cytosol]. Glucuronate transport in via proton symport BILR M16, periplasmatic, no gene assigned.
- BILR M7 [cytosol] => BILR M7 [periplasm]. beta-glucuronidase reaction product export BILR M7, periplasmatic, no gene assigned.
- BILR M7 [extracellular space] <=> BILR M7 [periplasm]. BILR M7 diffusion extracellular to periplasm, no gene assigned.
- Bosentan Glucuronide [extracellular space] <=> Bosentan Glucuronide [periplasm]. Bosentan Glucuronide diffusion extracellular to periplasm, no gene assigned.
- Bosentan Glucuronide [periplasm] + H+ [periplasm] => Bosentan Glucuronide [cytosol] + H+ [cytosol]. Glucuronate transport in via proton symport Bosentan Glucuronide, periplasmatic, no gene assigned.
- Bosentan [cytosol] => Bosentan [periplasm]. beta-glucuronidase reaction product export Bosentan, periplasmatic, no gene assigned.
- Bosentan [extracellular space] <=> Bosentan [periplasm]. Bosentan diffusion extracellular to periplasm, no gene assigned.
- Biotin [extracellular space] <=> Biotin [periplasm]. Biotin diffusion extracellular to periplasm, no gene assigned.
- Biotin [periplasm] <=> Biotin [cytosol]. Biotin uptake via permease (reversible), periplasmatic, no gene assigned.
- butanesulfonate [extracellular space] <=> butanesulfonate [periplasm]. butanesulfonate diffusion extracellular to periplasm, no gene assigned.
- ATP [cytosol] + butanesulfonate [periplasm] + H2O [cytosol] => ADP [cytosol] + butanesulfonate [cytosol] + H+ [cytosol] + phosphate [cytosol]. butanesulfonate transport via ABC system, periplasmatic, no gene assigned.
- Butyrate [extracellular space] <=> Butyrate [periplasm]. butyrate diffusion extracellular to periplasm, no gene assigned.
- Butyrate [periplasm] + H+ [periplasm] <=> Butyrate [cytosol] + H+ [cytosol]. Butyrate Transport via Proton Symport, Reversible, periplasmatic, no gene assigned.
- Benzamide [periplasm] + H+ [periplasm] <=> Benzamide [cytosol] + H+ [cytosol]. Benzamide transport via proton symport, periplasm, no gene assigned.
- Benzoic Acid Glucuronide [extracellular space] <=> Benzoic Acid Glucuronide [periplasm]. Benzoic Acid Glucuronide diffusion extracellular to periplasm, no gene assigned.
- Benzoic Acid Glucuronide [periplasm] + H+ [periplasm] => Benzoic Acid Glucuronide [cytosol] + H+ [cytosol]. Glucuronate transport in via proton symport Benzoic Acid Glucuronide, periplasmatic, no gene assigned.
- benzoate [cytosol] => benzoate [periplasm]. beta-glucuronidase reaction product export Benzoate, periplasmatic, no gene assigned.
- benzoate [extracellular space] <=> benzoate [periplasm]. benzoate diffusion extracellular to periplasm, no gene assigned.
- chenodeoxycholate [extracellular space] <=> chenodeoxycholate [periplasm]. chenodeoxycholate diffusion extracellular to periplasm, no gene assigned.
- chenodeoxycholate [periplasm] + H+ [periplasm] <=> chenodeoxycholate [cytosol] + H+ [cytosol]. Bile acid transport, chenodeoxycholate, periplasmatic, no gene assigned.
- calcium(2+) [extracellular space] <=> calcium(2+) [periplasm]. calcium(2+) diffusion extracellular to periplasm (EC 3.6.3.8), no gene assigned.
- calcium(2+) [periplasm] + H+ [cytosol] => calcium(2+) [cytosol] + H+ [periplasm]. Calcium transport via proton antiport, irreversible, periplasmatic, no gene assigned.
- S-carboxy ibuprofen glucuronide [extracellular space] <=> S-carboxy ibuprofen glucuronide [periplasm]. S-carboxy ibuprofen glucuronide diffusion extracellular to periplasm, no gene assigned.
- S-carboxy ibuprofen glucuronide [periplasm] + H+ [periplasm] => S-carboxy ibuprofen glucuronide [cytosol] + H+ [cytosol]. Glucuronate transport in via proton symport (in),S-carboxy ibuprofen glucuronide, periplasmatic, no gene assigned.
- S-carboxy ibuprofen [cytosol] => S-carboxy ibuprofen [periplasm]. beta-glucuronidase reaction product export,S-carboxy ibuprofen, periplasmatic, no gene assigned.
- S-carboxy ibuprofen [extracellular space] <=> S-carboxy ibuprofen [periplasm]. S-carboxy ibuprofen diffusion extracellular to periplasm, no gene assigned.
- Cob(I)alamin [extracellular space] <=> Cob(I)alamin [periplasm]. Cob(I)alamin diffusion extracellular to periplasm, no gene assigned.
- ATP [cytosol] + Cob(I)alamin [periplasm] + H2O [cytosol] => ADP [cytosol] + Cob(I)alamin [cytosol] + H+ [cytosol] + phosphate [cytosol]. Cob(1)alamin transport via ABC system, periplasmatic (EC 3.6.3.33), no gene assigned.
- Cob(I)alamin [cytosol] => Cob(I)alamin [periplasm]. Cobalamin secretion, periplasmatic, no gene assigned.
- Cob(II)alamin [extracellular space] <=> Cob(II)alamin [periplasm]. Cob(II)alamin diffusion extracellular to periplasm, no gene assigned.
- ATP [cytosol] + Cob(II)alamin [periplasm] + H2O [cytosol] => ADP [cytosol] + Cob(II)alamin [cytosol] + H+ [cytosol] + phosphate [cytosol]. Cob(II)alamin transport via ABC system, periplasmatic, no gene assigned.
- Carbamazepine Glucuronide [extracellular space] <=> Carbamazepine Glucuronide [periplasm]. Carbamazepine Glucuronide diffusion extracellular to periplasm, no gene assigned.
- Carbamazepine Glucuronide [periplasm] + H+ [periplasm] => Carbamazepine Glucuronide [cytosol] + H+ [cytosol]. Glucuronate transport in via proton symport Carbamazepine Glucuronide, periplasmatic, no gene assigned.
- Carbamazepine [cytosol] => Carbamazepine [periplasm]. beta-glucuronidase reaction product export Carbamazepine, periplasmatic, no gene assigned.
- Carbamazepine [extracellular space] <=> Carbamazepine [periplasm]. Carbamazepine diffusion extracellular to periplasm, no gene assigned.
- ATP [cytosol] + Cadmium [cytosol] + H2O [cytosol] => ADP [cytosol] + Cadmium [periplasm] + H+ [cytosol] + phosphate [cytosol]. cadmium transport out via ABC system, periplasmatic, no gene assigned.
- Cadmium [extracellular space] <=> Cadmium [periplasm]. Cadmium diffusion extracellular to periplasm, no gene assigned.
- CD6168 Glucuronide [extracellular space] <=> CD6168 Glucuronide [periplasm]. CD6168 Glucuronide diffusion extracellular to periplasm, no gene assigned.
- CD6168 Glucuronide [periplasm] + H+ [periplasm] => CD6168 Glucuronide [cytosol] + H+ [cytosol]. Glucuronate transport in via proton symport CD6168 Glucuronide, periplasmatic, no gene assigned.
- CD6168 [cytosol] => CD6168 [periplasm]. beta-glucuronidase reaction product export CD6168, periplasmatic, no gene assigned.
- CD6168 [extracellular space] <=> CD6168 [periplasm]. CD6168 diffusion extracellular to periplasm, no gene assigned.
- L-cysteinylglycine [extracellular space] <=> L-cysteinylglycine [periplasm]. L-cysteinylglycine diffusion extracellular to periplasm, no gene assigned.
- ATP [cytosol] + L-cysteinylglycine [periplasm] + H2O [cytosol] => ADP [cytosol] + L-cysteinylglycine [cytosol] + H+ [cytosol] + phosphate [cytosol]. L-cysteinylglycine transport via ABC system, periplasmatic, no gene assigned.
- Chloramphenicol 3-Glucuronide [extracellular space] <=> Chloramphenicol 3-Glucuronide [periplasm]. Chloramphenicol 3-Glucuronide diffusion extracellular to periplasm, no gene assigned.
- Chloramphenicol 3-Glucuronide [periplasm] + H+ [periplasm] => Chloramphenicol 3-Glucuronide [cytosol] + H+ [cytosol]. Glucuronate transport in via proton symport Chloramphenicol 3-Glucuronide, periplasmatic, no gene assigned.
- Chloramphenicol [cytosol] => Chloramphenicol [periplasm]. beta-glucuronidase reaction product export Chloramphenicol, periplasmatic, no gene assigned.
- Chloramphenicol [extracellular space] <=> Chloramphenicol [periplasm]. Chloramphenicol diffusion extracellular to periplasm, no gene assigned.
- Cholate [extracellular space] <=> Cholate [periplasm]. Cholate diffusion extracellular to periplasm, no gene assigned.
- Cholate [periplasm] + H+ [periplasm] <=> Cholate [cytosol] + H+ [cytosol]. Bile acid transport, cholate, periplasmatic, no gene assigned.
- Choline [extracellular space] <=> Choline [periplasm]. Choline diffusion extracellular to periplasm, no gene assigned.
- Choline [periplasm] + H+ [periplasm] <=> Choline [cytosol] + H+ [cytosol]. choline transport via proton symport, reversible, periplasmatic, no gene assigned.
- Citrate [extracellular space] <=> Citrate [periplasm]. Citrate diffusion extracellular to periplasm, no gene assigned.
- Citrate [periplasm] + Succinate [cytosol] <=> Citrate [cytosol] + Succinate [periplasm]. Citrate transport via succinate antiport, periplasmatic, no gene assigned.
- 2 H+ [periplasm] + Succinate [periplasm] => 2 H+ [cytosol] + Succinate [cytosol]. succinate transport via proton symport (2 H), periplasmatic, no gene assigned.
- Succinate [cytosol] <=> Succinate [periplasm]. Succinate transport via diffusion, periplasmatic, no gene assigned.
- 3 H+ [periplasm] + Succinate [periplasm] => 3 H+ [cytosol] + Succinate [cytosol]. Succintate transport via proton symport (3 H), periplasmatic, no gene assigned.
- Succinate [extracellular space] <=> Succinate [periplasm]. Succinate diffusion extracellular to periplasm, no gene assigned.
- Carboxycelecoxib Glucuronide [extracellular space] <=> Carboxycelecoxib Glucuronide [periplasm]. Carboxycelecoxib Glucuronide diffusion extracellular to periplasm, no gene assigned.
- Carboxycelecoxib Glucuronide [periplasm] + H+ [periplasm] => Carboxycelecoxib Glucuronide [cytosol] + H+ [cytosol]. Glucuronate transport in via proton symport Carboxycelecoxib Glucuronide, periplasmatic, no gene assigned.
- Carboxycelecoxib [cytosol] => Carboxycelecoxib [periplasm]. beta-glucuronidase reaction product export Carboxycelecoxib, periplasmatic, no gene assigned.
- Carboxycelecoxib [extracellular space] <=> Carboxycelecoxib [periplasm]. Carboxycelecoxib diffusion extracellular to periplasm, no gene assigned.
- Celecoxib Glucuronide [extracellular space] <=> Celecoxib Glucuronide [periplasm]. Celecoxib Glucuronide diffusion extracellular to periplasm, no gene assigned.
- Celecoxib Glucuronide [periplasm] + H+ [periplasm] => Celecoxib Glucuronide [cytosol] + H+ [cytosol]. Glucuronate transport in via proton symport Celecoxib Glucuronide, periplasmatic, no gene assigned.
- Celecoxib [cytosol] => Celecoxib [periplasm]. beta-glucuronidase reaction product export Celecoxib, periplasmatic, no gene assigned.
- Celecoxib [extracellular space] <=> Celecoxib [periplasm]. Celecoxib diffusion extracellular to periplasm, no gene assigned.
- Clopidogrel Carboxylic Acid [cytosol] => Clopidogrel Carboxylic Acid [periplasm]. beta-glucuronidase reaction product export Clopidogrel Carboxylic Acid, periplasmatic, no gene assigned.
- Clopidogrel Carboxylic Acid [extracellular space] <=> Clopidogrel Carboxylic Acid [periplasm]. Clopidogrel Carboxylic Acid diffusion extracellular to periplasm, no gene assigned.
- Clopidogrel Acyl-Beta-D-Glucuronide [extracellular space] <=> Clopidogrel Acyl-Beta-D-Glucuronide [periplasm]. Clopidogrel Acyl-Beta-D-Glucuronide diffusion extracellular to periplasm, no gene assigned.
- Clopidogrel Acyl-Beta-D-Glucuronide [periplasm] + H+ [periplasm] => Clopidogrel Acyl-Beta-D-Glucuronide [cytosol] + H+ [cytosol]. Glucuronate transport in via proton symport Clopidogrel Acyl-Beta-D-Glucuronide, periplasmatic, no gene assigned.
- Chloride [extracellular space] <=> Chloride [periplasm]. Chloride diffusion extracellular to periplasm, no gene assigned.
- Chloride [periplasm] <=> Chloride [cytosol]. Major Facilitator(MFS) TCDB:2.A.1.14.6, periplasmatic, no gene assigned.
- CO2 [extracellular space] <=> CO2 [periplasm]. carbon dioxide diffusion extracellular to periplasm, no gene assigned.
- CO2 [periplasm] <=> CO2 [cytosol]. CO2 Transporter via Diffusion, periplasmatic, no gene assigned.
- Co2+ [extracellular space] <=> Co2+ [periplasm]. Co2+ diffusion extracellular to periplasm, no gene assigned.
- Co2+ [cytosol] <=> Co2+ [periplasm]. cobalt transport in/out via permease (no H+), periplasmatic, no gene assigned.
- L-Carnitine [extracellular space] <=> L-Carnitine [periplasm]. L-Carnitine diffusion extracellular to periplasm, no gene assigned.
- L-Carnitine [periplasm] + gamma-butyrobetaine [cytosol] <=> L-Carnitine [cytosol] + gamma-butyrobetaine [periplasm]. Carnitine/butyrobetaine antiporter, periplasmatic, no gene assigned.
- gamma-butyrobetaine [extracellular space] <=> gamma-butyrobetaine [periplasm]. gamma-butyrobetaine diffusion extracellular to periplasm, no gene assigned.
- cerivastatin-M1 [cytosol] => cerivastatin-M1 [periplasm]. beta-glucuronidase reaction product export cerivastatin-M1, periplasmatic, no gene assigned.
- cerivastatin-M1 [extracellular space] <=> cerivastatin-M1 [periplasm]. cerivastatin-M1 diffusion extracellular to periplasm, no gene assigned.
- cerivastatin-M23 [cytosol] => cerivastatin-M23 [periplasm]. beta-glucuronidase reaction product export cerivastatin-M23, periplasmatic, no gene assigned.
- cerivastatin-M23 [extracellular space] <=> cerivastatin-M23 [periplasm]. cerivastatin-M23 diffusion extracellular to periplasm, no gene assigned.
- cytosine [extracellular space] <=> cytosine [periplasm]. cytosine diffusion extracellular to periplasm, no gene assigned.